palmitate biosynthesis II (type II fatty acid synthase) in Serinicoccus marinus
Subsystem of Serinicoccus-marinus (paromita98/RECONSTRUCTION-OF-GENOME-SCALE-METABOLIC-MODEL), a genome-scale metabolic model of Serinicoccus marinus. It holds 96 reactions and 8 genes.

reaction | equation | compartment | EC | gene rule | PMID
rxn00873_c0: Butanoate:CoA ligase (AMP-forming) | ATP + CoA + Butyrate -> PPi + H+ + AMP + Butyryl-CoA | cytosol | 6.2.1.3 | NZ_CP043808_1_2898746_2900320 | -
rxn00947_c0: Palmitate:CoA ligase (AMP-forming) | ATP + CoA + Palmitate -> PPi + H+ + AMP + Palmitoyl-CoA | cytosol | 6.2.1.3 | NZ_CP043808_1_2898746_2900320 | -
rxn05247_c0: FACOAL140(ISO) | ATP + CoA + fa1 -> PPi + AMP + fa1coa | cytosol | 6.2.1.3 | NZ_CP043808_1_2898746_2900320 | -
rxn05248_c0: FACOAL150(anteiso) | ATP + CoA + fa4 -> PPi + AMP + fa4coa | cytosol | 6.2.1.3 | NZ_CP043808_1_2898746_2900320 | -
rxn05249_c0: FACOAL150(ISO) | ATP + CoA + fa3 -> PPi + AMP + fa3coa | cytosol | 6.2.1.3 | NZ_CP043808_1_2898746_2900320 | -
rxn05250_c0: FACOAL160(ISO) | ATP + CoA + fa6 -> PPi + AMP + fa6coa | cytosol | 6.2.1.3 | NZ_CP043808_1_2898746_2900320 | -
rxn05251_c0: FACOAL170(anteiso) | ATP + CoA + fa12 -> PPi + AMP + fa12coa | cytosol | 6.2.1.3 | NZ_CP043808_1_2898746_2900320 | -
rxn05252_c0: FACOAL170(ISO) | ATP + CoA + fa11 -> PPi + AMP + fa11coa | cytosol | 6.2.1.3 | NZ_CP043808_1_2898746_2900320 | -
rxn05324_c0: Dodecanoyl-[acyl-carrier protein]:malonyl-CoA C-acyltransferase(decarboxylating, oxoacyl- and enoyl-reducing) | H+ + NADH + (2E)-Dodecenoyl-[acp] -> NAD + Dodecanoyl-ACP | cytosol | 2.3.1.86 | NZ_CP043808_1_105929_107392 or NZ_CP043808_1_2447651_2446158 or NZ_CP043808_1_2898761_2900296 | -
rxn05345_c0: dodecanoyl-[acyl-carrier-protein]:malonyl-[acyl-carrier-protein] C-acyltransferase (decarboxylating) | H+ + Dodecanoyl-ACP + Malonyl-acyl-carrierprotein- -> CO2 + 3-oxotetradecanoyl-acp + ACP | cytosol | 2.3.1.180 | NZ_CP043808_1_105929_107392 or NZ_CP043808_1_1947815_1948801 or NZ_CP043808_1_1949276_1950505 or NZ_CP043808_1_2447651_2446158 or NZ_CP043808_1_2898761_2900296 | -
rxn05342_c0: (3R)-3-Hydroxytetradecanoyl-[acyl-carrier-protein]:NADP+ oxidoreductase | NADP + HMA <-> H+ + NADPH + 3-oxotetradecanoyl-acp | cytosol | 2.3.1.86 | NZ_CP043808_1_105929_107392 or NZ_CP043808_1_1749293_1748589 or NZ_CP043808_1_2447651_2446158 or NZ_CP043808_1_2898761_2900296 | -
rxn06556_c0: Dodecanoyl-[acyl-carrier-protein] hydrolase | H2O + Dodecanoyl-ACP -> H+ + ACP + ddca | cytosol | 3.1.2.21 | NZ_CP043808_1_206211_204019 | -
rxn09452_c0: acyl-coenzyme A ligase | ATP + CoA + ddca -> PPi + H+ + AMP + Lauroyl-CoA | cytosol | 6.2.1.3 | NZ_CP043808_1_2898746_2900320 | -
rxn05329_c0: (3R)-3-Hydroxybutanoyl-[acyl-carrier-protein] hydro-lyase | (R)-3-Hydroxybutanoyl-[acyl-carrier protein] -> H2O + But-2-enoyl-[acyl-carrier protein] | cytosol | 4.2.1.59, 4.2.1.58, 4.2.1.60, 4.2.1.61 | - | -
rxn05322_c0: Butyryl-[acyl-carrier protein]:malonyl-CoA C-acyltransferase(decarboxylating, oxoacyl- and enoyl-reducing) | H+ + NADH + But-2-enoyl-[acyl-carrier protein] -> NAD + Butyryl-ACP | cytosol | 2.3.1.86 | NZ_CP043808_1_105929_107392 or NZ_CP043808_1_2447651_2446158 or NZ_CP043808_1_2898761_2900296 | -
rxn05346_c0: butyryl-[acyl-carrier protein]:malonyl-[acyl-carrier-protein] C-acyltransferase (decarboxylating) | H+ + Butyryl-ACP + Malonyl-acyl-carrierprotein- -> CO2 + 3-Oxohexanoyl-[acp] + ACP | cytosol | 2.3.1.180 | NZ_CP043808_1_105929_107392 or NZ_CP043808_1_1947815_1948801 or NZ_CP043808_1_1949276_1950505 or NZ_CP043808_1_2447651_2446158 or NZ_CP043808_1_2898761_2900296 | -
rxn05337_c0: (3R)-3-Hydroxyhexanoyl-[acyl-carrier-protein]:NADP+ oxidoreductase | NADP + D-3-Hydroxyhexanoyl-[acp] <-> H+ + NADPH + 3-Oxohexanoyl-[acp] | cytosol | 2.3.1.86 | NZ_CP043808_1_105929_107392 or NZ_CP043808_1_1749293_1748589 or NZ_CP043808_1_2447651_2446158 or NZ_CP043808_1_2898761_2900296 | -
rxn07981_c0: 3-hydroxyacyl-[acyl-carrier-protein] dehydratase (n-C4:0) | (R)-3-Hydroxyacyl-[acyl-carrier protein] <-> H2O + But-2-enoyl-[acyl-carrier protein] | cytosol | 4.2.1.59, 4.2.1.58, 4.2.1.60, 4.2.1.61 | - | -
rxn05330_c0: (3R)-3-Hydroxybutanoyl-[acyl-carrier-protein] hydro-lyase | D-3-Hydroxyhexanoyl-[acp] <-> H2O + (2E)-Hexenoyl-[acp] | cytosol | 2.3.1.86 | NZ_CP043808_1_105929_107392 or NZ_CP043808_1_2447651_2446158 or NZ_CP043808_1_2898761_2900296 | -
rxn05326_c0: Hexanoyl-[acyl-carrier protein]:malonyl-CoA C-acyltransferase(decarboxylating, oxoacyl- and enoyl-reducing) | H+ + NADH + (2E)-Hexenoyl-[acp] -> NAD + Hexanoyl-ACP | cytosol | 2.3.1.86 | NZ_CP043808_1_105929_107392 or NZ_CP043808_1_2447651_2446158 or NZ_CP043808_1_2898761_2900296 | -
rxn05350_c0: hexanoyl-[acyl-carrier protein]:malonyl-[acyl-carrier-protein] C-acyltransferase (decarboxylating) | H+ + Hexanoyl-ACP + Malonyl-acyl-carrierprotein- -> CO2 + 3-oxooctanoyl-acp + ACP | cytosol | 2.3.1.180 | NZ_CP043808_1_105929_107392 or NZ_CP043808_1_1947815_1948801 or NZ_CP043808_1_1949276_1950505 or NZ_CP043808_1_2447651_2446158 or NZ_CP043808_1_2898761_2900296 | -
rxn05341_c0: (3R)-3-Hydroxyoctanoyl-[acyl-carrier-protein]:NADP+ oxidoreductase | NADP + (R)-3-Hydroxyoctanoyl-[acyl-carrier protein] <-> H+ + NADPH + 3-oxooctanoyl-acp | cytosol | 2.3.1.86 | NZ_CP043808_1_105929_107392 or NZ_CP043808_1_1749293_1748589 or NZ_CP043808_1_2447651_2446158 or NZ_CP043808_1_2898761_2900296 | -
rxn05332_c0: (3R)-3-Hydroxypalmitoyl-[acyl-carrier-protein] hydro-lyase | R-3-hydroxypalmitoyl-acyl-carrierprotein- <-> H2O + (2E)-Hexadecenoyl-[acp] | cytosol | 2.3.1.86 | NZ_CP043808_1_105929_107392 or NZ_CP043808_1_2447651_2446158 or NZ_CP043808_1_2898761_2900296 | -
rxn05328_c0: Hexadecanoyl-[acyl-carrier protein]:malonyl-CoA C-acyltransferase(decarboxylating, oxoacyl- and enoyl-reducing) | H+ + NADH + (2E)-Hexadecenoyl-[acp] -> NAD + hexadecanoyl-acp | cytosol | 2.3.1.86 | NZ_CP043808_1_105929_107392 or NZ_CP043808_1_2447651_2446158 or NZ_CP043808_1_2898761_2900296 | -
rxn08392_c0: trans hexadecenoyl-[acp] reductase | H+ + NADH + (2E)-Hexadecenoyl-[acp] -> NAD + Palmitoyl-ACP | cytosol | 1.3.1.9 | - | -
rxn08001_c0: 3-oxoacyl-[acyl-carrier-protein] synthase (n-C18:0) | H+ + Malonyl-acyl-carrierprotein- + Palmitoyl-ACP -> CO2 + ACP + 3-Oxooctadecanoyl-[acyl-carrier protein] | cytosol | 2.3.1.179, 2.3.1.41 | NZ_CP043808_1_1949276_1950505 | -
rxn07992_c0: 3-oxoacyl-[acyl-carrier-protein] reductase (n-C18:0) | H+ + NADPH + 3-Oxooctadecanoyl-[acyl-carrier protein] <-> NADP + R-3-Hydroxyoctadecanoyl-acyl-carrierprotein- | cytosol | 1.1.1.100 | NZ_CP043808_1_1749293_1748589 | -
rxn07979_c0: 3-hydroxyacyl-[acyl-carrier-protein] dehydratase (n-C18:0) | R-3-Hydroxyoctadecanoyl-acyl-carrierprotein- -> H2O + trans-octadec-2-enoyl-[acyl-carrier protein] | cytosol | 4.2.1.59, 4.2.1.58, 4.2.1.60, 4.2.1.61 | - | -
rxn05334_c0: (3R)-3-Hydroxybutanoyl-[acyl-carrier-protein] hydro-lyase | (R)-3-Hydroxyoctanoyl-[acyl-carrier protein] -> H2O + (2E)-Octenoyl-[acp] | cytosol | 2.3.1.86 | NZ_CP043808_1_105929_107392 or NZ_CP043808_1_2447651_2446158 or NZ_CP043808_1_2898761_2900296 | -
rxn05325_c0: Octanoyl-[acyl-carrier protein]:malonyl-CoA C-acyltransferase(decarboxylating, oxoacyl- and enoyl-reducing) | H+ + NADH + (2E)-Octenoyl-[acp] -> NAD + Octanoyl-ACP | cytosol | 2.3.1.86 | NZ_CP043808_1_105929_107392 or NZ_CP043808_1_2447651_2446158 or NZ_CP043808_1_2898761_2900296 | -
rxn05343_c0: Octanoyl-[acyl-carrier protein]:malonyl-[acyl-carrier-protein] C-acyltransferase (decarboxylating) | H+ + Octanoyl-ACP + Malonyl-acyl-carrierprotein- -> CO2 + 3-oxodecanoyl-acp + ACP | cytosol | 2.3.1.180 | NZ_CP043808_1_105929_107392 or NZ_CP043808_1_1947815_1948801 or NZ_CP043808_1_1949276_1950505 or NZ_CP043808_1_2447651_2446158 or NZ_CP043808_1_2898761_2900296 | -
rxn05338_c0: (3R)-3-Hydroxydecanoyl-[acyl-carrier-protein]:NADP+ oxidoreductase | H+ + NADPH + 3-oxodecanoyl-acp -> NADP + (R)-3-Hydroxydecanoyl-[acyl-carrier protein] | cytosol | 2.3.1.86 | NZ_CP043808_1_105929_107392 or NZ_CP043808_1_1749293_1748589 or NZ_CP043808_1_2447651_2446158 or NZ_CP043808_1_2898761_2900296 | -
rxn05333_c0: (3R)-3-Hydroxybutanoyl-[acyl-carrier-protein] hydro-lyase | (R)-3-Hydroxydecanoyl-[acyl-carrier protein] <-> H2O + (2E)-Decenoyl-[acp] | cytosol | 2.3.1.86 | NZ_CP043808_1_105929_107392 or NZ_CP043808_1_2447651_2446158 or NZ_CP043808_1_2898761_2900296 | -
rxn05327_c0: Decanoyl-[acyl-carrier protein]:malonyl-CoA C-acyltransferase(decarboxylating, oxoacyl- and enoyl-reducing) | H+ + NADH + (2E)-Decenoyl-[acp] -> NAD + Decanoyl-ACP | cytosol | 2.3.1.86 | NZ_CP043808_1_105929_107392 or NZ_CP043808_1_2447651_2446158 or NZ_CP043808_1_2898761_2900296 | -
rxn05348_c0: Decanoyl-[acyl-carrier protein]:malonyl-[acyl-carrier-protein] C-acyltransferase (decarboxylating) | H+ + Decanoyl-ACP + Malonyl-acyl-carrierprotein- -> CO2 + 3-oxododecanoyl-acp + ACP | cytosol | 2.3.1.180 | NZ_CP043808_1_105929_107392 or NZ_CP043808_1_1947815_1948801 or NZ_CP043808_1_1949276_1950505 or NZ_CP043808_1_2447651_2446158 or NZ_CP043808_1_2898761_2900296 | -
rxn05340_c0: (3R)-3-Hydroxydodecanoyl-[acyl-carrier-protein]:NADP+ oxidoreductase | NADP + D-3-Hydroxydodecanoyl-[acp] <-> H+ + NADPH + 3-oxododecanoyl-acp | cytosol | 2.3.1.86 | NZ_CP043808_1_105929_107392 or NZ_CP043808_1_1749293_1748589 or NZ_CP043808_1_2447651_2446158 or NZ_CP043808_1_2898761_2900296 | -
rxn08433_c0: fatty-acyl-ACP hydrolase | H2O + Decanoyl-ACP -> H+ + ACP + Decanoate | cytosol | 3.1.2.14 | - | -
rxn09453_c0: fatty-acid--CoA ligase (decanoate), peroxisomal | ATP + CoA + Decanoate -> PPi + H+ + AMP + Decanoyl-CoA | cytosol | 6.2.1.3 | NZ_CP043808_1_2898746_2900320 | -
rxn08438_c0: fatty-acyl-ACP hydrolase | H2O + Octanoyl-ACP -> H+ + ACP + octanoate | cytosol | 3.1.2.14 | - | -
rxn09444_c0: octanoyl-CoA ligase | ATP + CoA + octanoate -> PPi + H+ + AMP + Octanoyl-CoA | cytosol | 6.2.1.3 | NZ_CP043808_1_2898746_2900320 | -
rxn05335_c0: (3R)-3-Hydroxypalmitoyl-[acyl-carrier-protein] hydro-lyase | HMA <-> H2O + (2E)-Tetradecenoyl-[acp] | cytosol | 2.3.1.86 | NZ_CP043808_1_105929_107392 or NZ_CP043808_1_2447651_2446158 or NZ_CP043808_1_2898761_2900296 | -
rxn05323_c0: Tetradecanoyl-[acyl-carrier protein]:malonyl-CoA C-acyltransferase(decarboxylating, oxoacyl- and enoyl-reducing) | H+ + NADH + (2E)-Tetradecenoyl-[acp] -> NAD + Myristoyl-ACP | cytosol | 2.3.1.86 | NZ_CP043808_1_105929_107392 or NZ_CP043808_1_2447651_2446158 or NZ_CP043808_1_2898761_2900296 | -
rxn05344_c0: Tetradecanoyl-[acyl-carrier protein]:malonyl-[acyl-carrier-protein] C-acyltransferase (decarboxylating) | H+ + Myristoyl-ACP + Malonyl-acyl-carrierprotein- -> CO2 + 3-oxohexadecanoyl-acp + ACP | cytosol | 2.3.1.180 | NZ_CP043808_1_105929_107392 or NZ_CP043808_1_1947815_1948801 or NZ_CP043808_1_1949276_1950505 or NZ_CP043808_1_2447651_2446158 or NZ_CP043808_1_2898761_2900296 | -
rxn05336_c0: (3R)-3-Hydroxypalmitoyl-[acyl-carrier-protein]:NADP+ oxidoreductase | NADP + R-3-hydroxypalmitoyl-acyl-carrierprotein- <-> H+ + NADPH + 3-oxohexadecanoyl-acp | cytosol | 2.3.1.86 | NZ_CP043808_1_105929_107392 or NZ_CP043808_1_1749293_1748589 or NZ_CP043808_1_2447651_2446158 or NZ_CP043808_1_2898761_2900296 | -
rxn08434_c0: fatty-acyl-ACP hydrolase | H2O + Myristoyl-ACP -> H+ + ACP + Myristic acid | cytosol | 3.1.2.14 | - | -
rxn05736_c0: acyl-coenzyme A ligase | ATP + CoA + Myristic acid -> PPi + H+ + AMP + Myristoyl-CoA | cytosol | 6.2.1.3 | NZ_CP043808_1_2898746_2900320 | -
rxn05339_c0: (3R)-3-Hydroxybutanoyl-[acyl-carrier protein]:NADP+ oxidoreductase | NADP + (R)-3-Hydroxybutanoyl-[acyl-carrier protein] <-> H+ + NADPH + Acetoacetyl-ACP | cytosol | 2.3.1.86 | NZ_CP043808_1_105929_107392 or NZ_CP043808_1_1749293_1748589 or NZ_CP043808_1_2447651_2446158 or NZ_CP043808_1_2898761_2900296 | -
rxn05994_c0: acyl-[acyl-carrier-protein]:NAD+ oxidoreductase | H+ + NADH + trans-2,3-Dehydroacyl-[acyl-carrier protein] -> NAD + Acyl-[acyl-carrier protein] | cytosol | 1.3.1.9 | - | -
rxn06698_c0: (3R)-3-Hydroxypalmitoyl-[acyl-carrier protein] hydro-lyase | R-3-hydroxypalmitoyl-acyl-carrierprotein- <-> H2O + 2-Hexadecenoyl-[acyl-carrier protein] | cytosol | 4.2.1.59, 4.2.1.58, 4.2.1.60, 4.2.1.61 | - | -
rxn07579_c0: rxn07579 | H+ + NADH + (2E)-Octadecenoyl-[acp] -> NAD + Stearoyl-[acyl-carrier protein] | cytosol | 1.3.1.9 | - | -
rxn34724_c0: RXN-9548 | H2O + Stearoyl-[acyl-carrier protein] -> H+ + ACP + ocdca | cytosol | 3.1.2.14 | - | -
rxn09449_c0: acyl-coenzyme A ligase | ATP + CoA + ocdca -> PPi + H+ + AMP + strcoa | cytosol | 6.2.1.3 | NZ_CP043808_1_2898746_2900320 | -
rxn07997_c0: 3-oxoacyl-[acyl-carrier-protein] synthase (n-C12:1) | H+ + Malonyl-acyl-carrierprotein- + cis-dec-3-enoyl-[acyl-carrier protein] -> CO2 + ACP + 3-oxo-cis-dodec-5-enoyl-[acyl-carrier protein] | cytosol | 2.3.1.179, 2.3.1.41 | NZ_CP043808_1_1949276_1950505 | -
rxn07987_c0: 3-oxoacyl-[acyl-carrier-protein] reductase (n-C12:1) | H+ + NADPH + 3-oxo-cis-dodec-5-enoyl-[acyl-carrier protein] <-> NADP + (R)-3-hydroxy-cis-dodec-5-enoyl-[acyl-carrier protein] | cytosol | 1.1.1.100 | NZ_CP043808_1_1749293_1748589 | -
rxn07976_c0: 3-hydroxyacyl-[acyl-carrier-protein] dehydratase (n-C12:1) | (R)-3-hydroxy-cis-dodec-5-enoyl-[acyl-carrier protein] -> H2O + trans-3-cis-5-dodecenoyl-[acyl-carrier protein] | cytosol | 4.2.1.59, 4.2.1.58, 4.2.1.60, 4.2.1.61 | - | -
rxn08386_c0: enoyl-[acyl-carrier-protein] reductase (NADH) (n-C12:1) | H+ + NADH + trans-3-cis-5-dodecenoyl-[acyl-carrier protein] <-> NAD + cis-dodec-5-enoyl-[acyl-carrier protein] | cytosol | 1.3.1.9 | - | -
rxn07998_c0: 3-oxoacyl-[acyl-carrier-protein] synthase (n-C14:1) | H+ + Malonyl-acyl-carrierprotein- + cis-dodec-5-enoyl-[acyl-carrier protein] -> CO2 + ACP + 3-oxo-cis-myristol-7-eoyl-[acyl-carrier protein] | cytosol | 2.3.1.179, 2.3.1.41 | NZ_CP043808_1_1949276_1950505 | -
rxn07989_c0: 3-oxoacyl-[acyl-carrier-protein] reductase (n-C14:1) | H+ + NADPH + 3-oxo-cis-myristol-7-eoyl-[acyl-carrier protein] <-> NADP + (R)-3-hydroxy-cis-myristol-7-eoyl-[acyl-carrier protein] | cytosol | 1.1.1.100 | NZ_CP043808_1_1749293_1748589 | -
rxn07977_c0: 3-hydroxyacyl-[acyl-carrier-protein] dehydratase (n-C14:1) | (R)-3-hydroxy-cis-myristol-7-eoyl-[acyl-carrier protein] -> H2O + trans-3-cis-7-myristoleoyl-[acyl-carrier protein] | cytosol | 4.2.1.59, 4.2.1.58, 4.2.1.60, 4.2.1.61 | - | -
rxn08390_c0: enoyl-[acyl-carrier-protein] reductase (NADH) (n-C14:1) | H+ + NADH + trans-3-cis-7-myristoleoyl-[acyl-carrier protein] <-> NAD + Tetradecenoyl-ACP | cytosol | 1.3.1.9 | - | -
rxn08000_c0: 3-oxoacyl-[acyl-carrier-protein] synthase (n-C16:1) | H+ + Malonyl-acyl-carrierprotein- + Tetradecenoyl-ACP -> CO2 + ACP + 3-oxo-cis-palm-9-eoyl-[acyl-carrier protein] | cytosol | 2.3.1.179, 2.3.1.41 | NZ_CP043808_1_1949276_1950505 | -
rxn07991_c0: 3-oxoacyl-[acyl-carrier-protein] reductase (n-C16:1) | H+ + NADPH + 3-oxo-cis-palm-9-eoyl-[acyl-carrier protein] <-> NADP + (R)-3-hydroxy-cis-palm-9-eoyl-[acyl-carrier protein] | cytosol | 1.1.1.100 | NZ_CP043808_1_1749293_1748589 | -
rxn07978_c0: 3-hydroxyacyl-[acyl-carrier-protein] dehydratase (n-C16:1) | (R)-3-hydroxy-cis-palm-9-eoyl-[acyl-carrier protein] -> H2O + trans-3-cis-9-palmitoleoyl-[acyl-carrier protein] | cytosol | 4.2.1.59, 4.2.1.58, 4.2.1.60, 4.2.1.61 | - | -
rxn08394_c0: enoyl-[acyl-carrier-protein] reductase (NADH) (n-C16:1) | H+ + NADH + trans-3-cis-9-palmitoleoyl-[acyl-carrier protein] <-> NAD + Hexadecenoyl-ACP | cytosol | 1.3.1.9 | - | -
rxn08002_c0: 3-oxoacyl-[acyl-carrier-protein] synthase (n-C18:1) | H+ + Malonyl-acyl-carrierprotein- + Hexadecenoyl-ACP -> CO2 + ACP + 3-oxo-cis-vacc-11-enoyl-[acyl-carrier protein] | cytosol | 2.3.1.179, 2.3.1.41 | NZ_CP043808_1_1949276_1950505 | -
rxn07993_c0: 3-oxoacyl-[acyl-carrier-protein] reductase (n-C18:1) | H+ + NADPH + 3-oxo-cis-vacc-11-enoyl-[acyl-carrier protein] <-> NADP + (R)-3-hydroxy-cis-vacc-11-enoyl-[acyl-carrier protein] | cytosol | 1.1.1.100 | NZ_CP043808_1_1749293_1748589 | -
rxn07980_c0: 3-hydroxyacyl-[acyl-carrier-protein] dehydratase (n-C18:1) | (R)-3-hydroxy-cis-vacc-11-enoyl-[acyl-carrier protein] -> H2O + trans-3-cis-11-vacceoyl-[acyl-carrier protein] | cytosol | 4.2.1.59, 4.2.1.58, 4.2.1.60, 4.2.1.61 | - | -
rxn08398_c0: enoyl-[acyl-carrier-protein] reductase (NADH) (n-C18:1) | H+ + NADH + trans-3-cis-11-vacceoyl-[acyl-carrier protein] <-> NAD + Octadecenoyl-ACP | cytosol | 1.3.1.9 | - | -
rxn08448_c0: fatty-acid-CoA ligase (decanoate transport via vectoral Co-A coupling) | ATP [cytosol] + CoA [cytosol] + H+ [extracellular space] + Decanoate [extracellular space] -> PPi [cytosol] + 2 H+ [cytosol] + AMP [cytosol] + Decanoyl-CoA [cytosol] | several | 6.2.1.3 | NZ_CP043808_1_2898746_2900320 | -
rxn08449_c0: fatty-acid-CoA ligase (dodecanoate transport via vectoral Co-A coupling) | ATP [cytosol] + CoA [cytosol] + H+ [extracellular space] + ddca [extracellular space] -> PPi [cytosol] + 2 H+ [cytosol] + AMP [cytosol] + Lauroyl-CoA [cytosol] | several | 6.2.1.3 | NZ_CP043808_1_2898746_2900320 | -
rxn08450_c0: fatty-acid-CoA ligase (tetradecanoate transport via vectoral Co-A coupling) | ATP [cytosol] + CoA [cytosol] + H+ [extracellular space] + Myristic acid [extracellular space] -> PPi [cytosol] + 2 H+ [cytosol] + AMP [cytosol] + Myristoyl-CoA [cytosol] | several | 6.2.1.3 | NZ_CP043808_1_2898746_2900320 | -
rxn08451_c0: fatty-acid-CoA ligase (tetradecenoate transport via vectoral Co-A coupling) | ATP [cytosol] + CoA [cytosol] + H+ [extracellular space] + tetradecenoate [extracellular space] -> PPi [cytosol] + H+ [cytosol] + AMP [cytosol] + Tetradecenoyl-CoA [cytosol] | several | 6.2.1.3 | NZ_CP043808_1_2898746_2900320 | -
rxn08452_c0: fatty-acid-CoA ligase (hexadecanoate transport via vectoral Co-A coupling) | ATP [cytosol] + CoA [cytosol] + H+ [extracellular space] + Palmitate [extracellular space] -> PPi [cytosol] + 2 H+ [cytosol] + AMP [cytosol] + Palmitoyl-CoA [cytosol] | several | 6.2.1.3 | NZ_CP043808_1_2898746_2900320 | -
rxn08453_c0: fatty-acid-CoA ligase (hexadecenoate transport via vectoral Co-A coupling) | ATP [cytosol] + CoA [cytosol] + H+ [extracellular space] + hexadecenoate [extracellular space] -> PPi [cytosol] + H+ [cytosol] + AMP [cytosol] + Hexadecenoyl-CoA [cytosol] | several | 6.2.1.3 | NZ_CP043808_1_2898746_2900320 | -
rxn08454_c0: fatty-acid-CoA ligase (octadecanoate transport via vectoral Co-A coupling) | ATP [cytosol] + CoA [cytosol] + H+ [extracellular space] + ocdca [extracellular space] -> PPi [cytosol] + 2 H+ [cytosol] + AMP [cytosol] + strcoa [cytosol] | several | 6.2.1.3 | NZ_CP043808_1_2898746_2900320 | -
rxn08455_c0: fatty-acid-CoA ligase (octadecenoate transport via vectoral Co-A coupling) | ATP [cytosol] + CoA [cytosol] + H+ [extracellular space] + octadecenoate [extracellular space] -> PPi [cytosol] + H+ [cytosol] + AMP [cytosol] + Octadecenoyl-CoA [cytosol] | several | 6.2.1.3 | NZ_CP043808_1_2898746_2900320 | -
rxn08456_c0: fatty-acid-CoA ligase (hexanoate transport via vectoral Co-A coupling) | ATP [cytosol] + CoA [cytosol] + H+ [extracellular space] + Hexanoate [extracellular space] -> PPi [cytosol] + 2 H+ [cytosol] + AMP [cytosol] + Hexanoyl-CoA [cytosol] | several | 6.2.1.3 | NZ_CP043808_1_2898746_2900320 | -
rxn08457_c0: fatty-acid-CoA ligase (octanoate transport via vectoral Co-A coupling) | ATP [cytosol] + CoA [cytosol] + H+ [extracellular space] + octanoate [extracellular space] -> PPi [cytosol] + 2 H+ [cytosol] + AMP [cytosol] + Octanoyl-CoA [cytosol] | several | 6.2.1.3 | NZ_CP043808_1_2898746_2900320 | -
rxn09447_c0: fatty-acid--CoA ligase (octadecynoate) | ATP + CoA + octadecynoate -> PPi + AMP + Octadecynoyl-CoA | cytosol | 6.2.1.3 | NZ_CP043808_1_2898746_2900320 | -
rxn09456_c0: fatty-acyl-ACP hydrolase | H2O + Octadecanoyl-ACP -> H+ + ACP + ocdca | cytosol | 3.1.2.14 | - | -
rxn10019_c0: fatty-acid--CoA ligase (Iso-C16:1) | ATP + CoA + Fatty acid (Iso-C16:1) <-> PPi + H+ + AMP + Iso-C16:1 CoA | cytosol | 6.2.1.3 | NZ_CP043808_1_2898746_2900320 | -
rxn10020_c0: fatty-acid--CoA ligase (anteiso-C17:1) | ATP + CoA + Fatty acid (Anteiso-C17:1) <-> PPi + H+ + AMP + Anteiso-C17:1 CoA | cytosol | 6.2.1.3 | NZ_CP043808_1_2898746_2900320 | -
rxn10021_c0: fatty-acid--CoA ligase (Iso-C17:1) | ATP + CoA + Fatty acid (Iso-C17:1) <-> PPi + H+ + AMP + Iso-C17:1 CoA | cytosol | 6.2.1.3 | NZ_CP043808_1_2898746_2900320 | -
rxn10404_c0: fatty-acid--CoA ligase (Iso-C14:0) | ATP + CoA + fa1 -> PPi + AMP + Iso-C14:0 CoA | cytosol | 6.2.1.3 | NZ_CP043808_1_2898746_2900320 | -
rxn10405_c0: fatty-acid--CoA ligase (anteiso-C15:0) | ATP + CoA + fa4 -> PPi + AMP + Anteiso-C15:0 CoA | cytosol | 6.2.1.3 | NZ_CP043808_1_2898746_2900320 | -
rxn10406_c0: fatty-acid--CoA ligase (Iso-C15:0) | ATP + CoA + fa3 -> PPi + AMP + Iso-C15:0 CoA | cytosol | 6.2.1.3 | NZ_CP043808_1_2898746_2900320 | -
rxn10407_c0: fatty-acid--CoA ligase (Iso-C16:0) | ATP + CoA + fa6 -> PPi + AMP + Iso-C16:0 CoA | cytosol | 6.2.1.3 | NZ_CP043808_1_2898746_2900320 | -
rxn10409_c0: fatty-acid--CoA ligase (Iso-C17:0) | ATP + CoA + fa11 -> PPi + AMP + Iso-C17:0 CoA | cytosol | 6.2.1.3 | NZ_CP043808_1_2898746_2900320 | -
rxn12282_c0: acyl coa transferase (c18:1(c9)) | ATP + CoA + Oleate -> PPi + H+ + AMP + cis-octadec-9-enoyl-coa | cytosol | 6.2.1.3 | NZ_CP043808_1_2898746_2900320 | -
rxn13667_c0: b-ketoacyl synthetase (Iso-C14:0) | 12 H+ + 8 NADPH + 4 Malonyl-acyl-carrierprotein- + Iso-C6:0 ACP -> 4 H2O + 4 CO2 + 8 NADP + 4 ACP + Iso-C14:0 ACP | cytosol | 2.3.1.179, 2.3.1.41 | NZ_CP043808_1_1949276_1950505 | -
rxn13668_c0: b-ketoacyl synthetase (Iso-C15:0) | 12 H+ + 8 NADPH + 4 Malonyl-acyl-carrierprotein- + Iso-C7:0 ACP -> 4 H2O + 4 CO2 + 8 NADP + 4 ACP + iso-C15:0 ACP | cytosol | 2.3.1.179, 2.3.1.41 | NZ_CP043808_1_1949276_1950505 | -
rxn13669_c0: b-ketoacyl synthetase (C15:0) | 15 H+ + 10 NADPH + 5 Malonyl-acyl-carrierprotein- + Fatty Acid (n-C5:0 ACP) -> 5 H2O + 5 CO2 + 10 NADP + 5 ACP + pentadecanoyl-ACP (n-C15:0ACP) | cytosol | 2.3.1.179, 2.3.1.41 | NZ_CP043808_1_1949276_1950505 | -
rxn13671_c0: b-ketoacyl synthetase (Iso-C16:0) | 15 H+ + 10 NADPH + 5 Malonyl-acyl-carrierprotein- + Iso-C6:0 ACP -> 5 H2O + 5 CO2 + 10 NADP + 5 ACP + Iso-C16:0 ACP | cytosol | 2.3.1.179, 2.3.1.41 | NZ_CP043808_1_1949276_1950505 | -
rxn13673_c0: b-ketoacyl synthetase (C17:0) | 18 H+ + 12 NADPH + 6 Malonyl-acyl-carrierprotein- + Fatty Acid (n-C5:0 ACP) -> 6 H2O + 6 CO2 + 12 NADP + 6 ACP + heptadecanoyl-ACP (n-C17:0ACP) | cytosol | 2.3.1.179, 2.3.1.41 | NZ_CP043808_1_1949276_1950505 | -
rxn27984_c0: MALONYL-ACPDECARBOX-RXN | H+ + Malonyl-acyl-carrierprotein- -> CO2 + Acetyl-ACP | cytosol | 2.3.1.179, 2.3.1.41 | NZ_CP043808_1_1949276_1950505 | -
rxn05347_c0: Acyl-[acyl-carrier-protein]:malonyl-[acyl-carrier-protein] C-acyltransferase (decarboxylating) | H+ + Malonyl-acyl-carrierprotein- + Acetyl-ACP -> CO2 + Acetoacetyl-ACP + ACP | cytosol | 2.3.1.180 | NZ_CP043808_1_105929_107392 or NZ_CP043808_1_1947815_1948801 or NZ_CP043808_1_1949276_1950505 or NZ_CP043808_1_2447651_2446158 or NZ_CP043808_1_2898761_2900296 | -

Genes: NZ_CP043808_1_2898746_2900320, NZ_CP043808_1_105929_107392, NZ_CP043808_1_2447651_2446158, NZ_CP043808_1_2898761_2900296, NZ_CP043808_1_1749293_1748589, NZ_CP043808_1_1947815_1948801, NZ_CP043808_1_1949276_1950505, NZ_CP043808_1_206211_204019